Valine, leucine, and isoleucine metabolism in Salmonella enterica subsp enterica serovar Typhi str E98 3139
Subsystem of AGORA2 Salmonella enterica subsp enterica serovar Typhi str E98 3139, a genome-scale metabolic model of Salmonella enterica subsp enterica serovar Typhi str E98 3139, version 2.01. It holds 27 reactions and 31 genes.

1. dihydroxy-acid dehydratase (2,3-dihydroxy-3-methylbutanoate), EC 4.2.1.9
   (R)-2,3-Dihydroxy-3-methylbutanoate => 3-methyl-2-oxobutanoate + H2O  (cytosol)
   Genes: 496064.4.2119.peg
   MetaNetX MNXR68691

2. 3-methyl-2-oxobutanoate synthase, EC 2.3.3.13, 4.1.3.12
   3-Carboxy-3-hydroxy-4-methylpentanoate + CoA + H+ <=> 3-methyl-2-oxobutanoate + Acetyl-CoA + H2O  (cytosol)
   Genes: 496064.4.2569.peg
   MetaNetX MNXR3135

3. Valine Transaminase, EC 2.6.1.42, 2.6.1.6
   2-Oxoglutarate + L-valine <=> 3-methyl-2-oxobutanoate + L-glutamate  (cytosol)
   Genes: 496064.4.2120_18.peg or 496064.4.2121_18.peg
   KEGG R01214; MetaNetX MNXR96230

4. Valine-pyruvate aminotransferase, reversible, EC 2.6.1.66
   Pyruvate + L-valine <=> 3-methyl-2-oxobutanoate + L-alanine  (cytosol)
   Genes: 496064.4.3650.peg
   MetaNetX MNXR5342

5. Isoleucine Transaminase, EC 2.6.1.42
   2-Oxoglutarate + L-isoleucine <=> 3-methyl-2-oxopentanoate + L-glutamate  (cytosol)
   Genes: 496064.4.2120_18.peg or 496064.4.2121_18.peg
   Rhea 24804; KEGG R02199; MetaNetX MNXR96228

6. 2-oxoisovalerate dehydrogenase (acylating; 3-methyl-2-oxopentanoate), EC 1.2.1.25
   3-methyl-2-oxopentanoate + CoA + NAD+ => 2-methylbutanoyl-CoA(4-) + CO2 + NADH  (cytosol)
   MetaNetX MNXR79602

7. Leucine Transaminase, EC 2.6.1.42, 2.6.1.6, 2.6.1.67
   2-Oxoglutarate + L-leucine <=> 4-methyl-2-oxopentanoate + L-glutamate  (cytosol)
   Genes: 496064.4.2120_18.peg or 496064.4.2121_18.peg
   Rhea 18324; KEGG R01090; MetaNetX MNXR96229

8. 2-oxoisovalerate dehydrogenase (acylating; 4-methyl-2-oxopentaoate), EC 1.2.1.25
   4-methyl-2-oxopentanoate + CoA + NAD+ <=> CO2 + Isovaleryl-CoA + NADH  (cytosol)
   MetaNetX MNXR3955

9. 3 hydroxyisobutyrate dehydrogenase, EC 1.1.1.31
   3-hydroxy-2-methylpropanoate + NAD+ => 2-methyl-3-oxopropanoate + H+ + NADH  (cytosol)
   Genes: Salmonellentericaenterica_010200019651 or Salmonellentericaenterica_010200014837
   MetaNetX MNXR2960

10. (2R,3S)-3-methylmalate:NAD+ oxidoreductase
   D-erythro-3-Methylmalate + NAD+ => 2-Oxobutanoate + CO2 + NADH  (cytosol)
   Genes: 496064.4.2570.peg

11. (S)-2-Aceto-2-hydroxybutanoate pyruvate-lyase (carboxylating), EC 2.2.1.6
   2-Oxobutanoate + Hydroxy ethyl Thiamin diphosphate <=> (S)-2-Aceto-2-hydroxybutanoate + Thiamine diphosphate  (cytosol)
   Genes: 496064.4.2122_7.peg or 496064.4.2123_6.peg or 496064.4.2566_7.peg or 496064.4.2567_6.peg or 496064.4.2901_6.peg or 496064.4.2902_7.peg
   MetaNetX MNXR79679

12. (S)-2-Aceto-2-hydroxybutanoate isomerase, EC 1.1.1.86, 5.4.99.3
   (S)-2-Aceto-2-hydroxybutanoate <=> (R)-3-Hydroxy-3-methyl-2-oxopentanoate  (cytosol)
   Genes: Salmonellentericaenterica_010200010031
   MetaNetX MNXR76597

13. (R)-2,3-Dihydroxy-3-methylpentanoate:NADP+ oxidoreductase, EC 1.1.1.86
   (R)-2,3-Dihydroxy-3-methylpentanoate + NADP+ <=> (R)-3-Hydroxy-3-methyl-2-oxopentanoate + H+ + NADPH  (cytosol)
   Genes: Salmonellentericaenterica_010200010031
   MetaNetX MNXR83171

14. ketol-acid reductoisomerase (2-Acetolactate), EC 1.1.1.86
   (S)-2-Aceto-2-hydroxybutanoate + H+ + NADPH <=> (R)-2,3-Dihydroxy-3-methylpentanoate + NADP+  (cytosol)
   Genes: 496064.4.2113.peg

15. Dihydroxy-acid dehydratase (2,3-dihydroxy-3-methylpentanoate), EC 4.2.1.9
   (R)-2,3-Dihydroxy-3-methylpentanoate => 3-methyl-2-oxopentanoate + H2O  (cytosol)
   Genes: 496064.4.2119.peg
   MetaNetX MNXR79704

16. pyruvatethiamin diphosphate acetaldehydetransferase, EC 2.2.1.6
   H+ + Pyruvate + Thiamine diphosphate => CO2 + Hydroxy ethyl Thiamin diphosphate  (cytosol)
   Genes: Salmonellentericaenterica_010200021949 or ((Salmonellentericaenterica_010200010081 or Salmonellentericaenterica_010200012270 or Salmonellentericaenterica_010200013880) and (Salmonellentericaenterica_010200010076 or Salmonellentericaenterica_010200013885 or Salmonellentericaenterica_010200012265)) or (Salmonellentericaenterica_010200000467 or Salmonellentericaenterica_010200000472)
   MetaNetX MNXR73600

17. 2-Acetolactate pyruvate-lyase (carboxylating), EC 2.2.1.6
   (S)-2-Acetolactate + Thiamine diphosphate <=> Hydroxy ethyl Thiamin diphosphate + Pyruvate  (cytosol)
   Genes: 496064.4.2122_7.peg or 496064.4.2123_6.peg or 496064.4.2566_7.peg or 496064.4.2567_6.peg or 496064.4.2901_6.peg or 496064.4.2902_7.peg
   MetaNetX MNXR70454

18. Lipoamide synthase, EC 1.2.4.1
   S-Acetyldihydrolipoamide + Thiamine diphosphate => Hydroxy ethyl Thiamin diphosphate + lipoamide  (cytosol)
   Genes: Salmonellentericaenterica_010200000472 or Salmonellentericaenterica_010200000467
   MetaNetX MNXR79609

19. 3-isopropylmalate dehydrogenase (EC 1.1.1.85)
   3-Carboxy-2-hydroxy-4-methylpentanoate + NAD+ <=> 3-Carboxy-4-methyl-2-oxopentanoate + H+ + NADH  (cytosol)
   Genes: 496064.4.2570.peg
   MetaNetX MNXR3132

20. 2-Oxo-4-methyl-3-carboxypentanoate decarboxylation, EC 1.1.1.85
   3-Carboxy-4-methyl-2-oxopentanoate + H+ => 4-methyl-2-oxopentanoate + CO2  (cytosol)
   MetaNetX MNXR3962

21. 3-isopropylmalate dehydratase, EC 4.2.1.33
   3-Carboxy-2-hydroxy-4-methylpentanoate <=> 2-Isopropylmaleate + H2O  (cytosol)
   Genes: 496064.4.2571_15.peg or 496064.4.2572_15.peg or 496064.4.2573_16.peg
   MetaNetX MNXR3134

22. 2-isopropylmalate hydratase, EC 4.2.1.33
   2-Isopropylmaleate + H2O <=> 3-Carboxy-3-hydroxy-4-methylpentanoate  (cytosol)
   Genes: 496064.4.2571_15.peg or 496064.4.2572_15.peg or 496064.4.2573_16.peg
   MetaNetX MNXR3133

23. ketol-acid reductoisomerase (2,3-dihydroxy-3-methylbutanoate), EC 1.1.1.86
   (R)-2,3-Dihydroxy-3-methylbutanoate + NADP+ <=> (S)-2-Acetolactate + H+ + NADPH  (cytosol)
   Genes: 496064.4.2113.peg
   MetaNetX MNXR69294

24. (S)-2-Acetolactate isomerase, EC 5.4.99.3, 1.1.1.86
   (S)-2-Acetolactate <=> 2-Oxo-3-hydroxyisovalerate  (cytosol)
   Genes: 496064.4.2113.peg
   MetaNetX MNXR74397

25. ketol-acid reductoisomerase (2,3-dihydroxy-3-methylbutanoate), EC 1.1.1.86
   (R)-2,3-Dihydroxy-3-methylbutanoate + NADP+ <=> 2-Oxo-3-hydroxyisovalerate + H+ + NADPH  (cytosol)
   Genes: 496064.4.2113.peg
   MetaNetX MNXR74267

26. 2-Methylacetyl-CoA thiolase, EC 2.3.1.16
   2-methylacetoacetyl-CoA(4-) + CoA => Acetyl-CoA + Propanoyl-CoA  (cytosol)
   Genes: Salmonellentericaenterica_010200014842 or Salmonellentericaenterica_010200019646
   MetaNetX MNXR342

27. methylmalonate-semialdehyde dehydrogenase (propanol), EC 1.2.1.27
   CoA + NAD+ + Propanal => H+ + NADH + Propanoyl-CoA  (cytosol)
   Genes: Salmonellentericaenterica_010200011285
   MetaNetX MNXR3606

Genes: Salmonellentericaenterica_010200010031, 496064.4.2569.peg, 496064.4.2122_7.peg, 496064.4.2123_6.peg, 496064.4.2566_7.peg, 496064.4.2567_6.peg, 496064.4.2901_6.peg, 496064.4.2902_7.peg, Salmonellentericaenterica_010200021949, Salmonellentericaenterica_010200010081, Salmonellentericaenterica_010200012270, Salmonellentericaenterica_010200013880, Salmonellentericaenterica_010200010076, Salmonellentericaenterica_010200013885, Salmonellentericaenterica_010200012265, Salmonellentericaenterica_010200000467, Salmonellentericaenterica_010200000472, 496064.4.2113.peg, 496064.4.2119.peg, Salmonellentericaenterica_010200019651, Salmonellentericaenterica_010200014837, 496064.4.2120_18.peg, 496064.4.2121_18.peg, 496064.4.2570.peg, 496064.4.2571_15.peg, 496064.4.2572_15.peg, 496064.4.2573_16.peg, Salmonellentericaenterica_010200014842, Salmonellentericaenterica_010200019646, Salmonellentericaenterica_010200011285, 496064.4.3650.peg